Fatty acid activation (cytosolic) in Homo sapiens
Subsystem of blankName (saracardoso/Metabolic_Models), a genome-scale metabolic model of Homo sapiens. It holds 67 reactions and 17 genes.

reaction | equation | compartment | EC | gene rule | PMID
MAR00156 | AMP + butyryl-CoA + PPi ⇌ ATP + butyrate + CoA | cytosol | 6.2.1.2 | ACSM3 or ACSM2B or ACSM1 or ACSM5 or ACSM2A or ACSM4 | -
MAR00165 | AMP + pentanoyl-CoA + PPi ⇌ ATP + CoA + valeric acid | cytosol | 6.2.1.2 | ACSM3 or ACSM2B or ACSM1 or ACSM5 or ACSM2A or ACSM4 | -
MAR00168 | AMP + hexanoyl-CoA + PPi ⇌ ATP + CoA + hexanoic acid | cytosol | 6.2.1.2 | ACSM3 or ACSM2B or ACSM1 or ACSM5 or ACSM2A or ACSM4 | -
MAR00171 | AMP + heptanoyl-CoA + PPi → ATP + CoA + heptylic acid | cytosol | 6.2.1.2 | ACSM3 or ACSM2B or ACSM1 or ACSM5 or ACSM2A or ACSM4 | - Closed in the default model.
MAR00174 | AMP + octanoyl-CoA + PPi ⇌ ATP + CoA + octanoic acid | cytosol | 6.2.1.2 | ACSM3 or ACSM2B or ACSM1 or ACSM5 or ACSM2A or ACSM4 | -
MAR00177 | AMP + nonanoyl-CoA + PPi → ATP + CoA + nonanoic acid | cytosol | 6.2.1.2 | ACSM3 or ACSM2B or ACSM1 or ACSM5 or ACSM2A or ACSM4 | - Closed in the default model.
MAR00180 | AMP + decanoyl-CoA + PPi ⇌ ATP + CoA + decanoic acid | cytosol | 6.2.1.2 | ACSM3 or ACSM2B or ACSM1 or ACSM5 or ACSM2A or ACSM4 | -
MAR00184 | AMP + PPi + undecanoyl-CoA → ATP + CoA + undecylic acid | cytosol | 6.2.1.2 | ACSM3 or ACSM2B or ACSM1 or ACSM5 or ACSM2A or ACSM4 | - Closed in the default model.
MAR00188 | AMP + lauroyl-CoA + PPi ⇌ ATP + CoA + lauric acid | cytosol | 6.2.1.3 | ACSL4 or ACSBG1 or ACSL3 or ACSBG2 or SLC27A2 or ACSL1 or ACSL6 or ACSL5 or MEIKIN | -
MAR00192 | AMP + PPi + tridecanoyl-CoA ⇌ ATP + CoA + tridecylic acid | cytosol | 6.2.1.3 | ACSL4 or ACSBG1 or ACSL3 or ACSBG2 or SLC27A2 or ACSL1 or ACSL6 or ACSL5 or MEIKIN | -
MAR00196 | AMP + myristoyl-CoA + PPi → ATP + CoA + myristic acid | cytosol | 6.2.1.3 | ACSL4 or ACSBG1 or ACSL3 or ACSBG2 or SLC27A2 or ACSL1 or ACSL6 or ACSL5 or MEIKIN | - Closed in the default model.
MAR00200 | (9E)-tetradecenoic acid + ATP + CoA ⇌ (9E)-tetradecenoyl-CoA + AMP + PPi | cytosol | 6.2.1.3 | ACSL4 or ACSBG1 or ACSL3 or ACSBG2 or SLC27A2 or ACSL1 or ACSL6 or ACSL5 or MEIKIN | -
MAR00204 | (7Z)-tetradecenoic acid + ATP + CoA ⇌ (7Z)-tetradecenoyl-CoA + AMP + PPi | cytosol | 6.2.1.3 | ACSL4 or ACSBG1 or ACSL3 or ACSBG2 or SLC27A2 or ACSL1 or ACSL6 or ACSL5 or MEIKIN | -
MAR00209 | 5-tetradecenoyl-CoA + AMP + PPi ⇌ ATP + CoA + physeteric acid | cytosol | 6.2.1.3 | ACSL4 or ACSBG1 or ACSL3 or ACSBG2 or SLC27A2 or ACSL1 or ACSL6 or ACSL5 or MEIKIN | -
MAR00213 | AMP + pentadecanoyl-CoA + PPi ⇌ ATP + CoA + pentadecylic acid | cytosol | 6.2.1.3 | ACSL4 or ACSBG1 or ACSL3 or ACSBG2 or SLC27A2 or ACSL1 or ACSL6 or ACSL5 or MEIKIN | -
MAR00217 | AMP + palmitoyl-CoA + PPi → ATP + CoA + palmitate | cytosol | 6.2.1.3 | ACSL4 or ACSBG1 or ACSL3 or ACSBG2 or SLC27A2 or ACSL1 or ACSL6 or ACSL5 or MEIKIN | 8584017, 10548543, 17379924, 17681178, 10548543 Closed in the default model.
MAR00226 | AMP + palmitoleoyl-CoA + PPi → ATP + CoA + palmitolate | cytosol | 6.2.1.3 | ACSL4 or ACSBG1 or ACSL3 or ACSBG2 or SLC27A2 or ACSL1 or ACSL6 or ACSL5 or MEIKIN | 8584017, 9784915, 10479480 Closed in the default model.
MAR00233 | 7-hexadecenoyl-CoA + AMP + PPi ⇌ 7-palmitoleic acid + ATP + CoA | cytosol | 6.2.1.3 | ACSL4 or ACSBG1 or ACSL3 or ACSBG2 or SLC27A2 or ACSL1 or ACSL6 or ACSL5 or MEIKIN | -
MAR00237 | AMP + heptadecanoyl-CoA + PPi ⇌ ATP + CoA + margaric acid | cytosol | 6.2.1.3 | ACSL4 or ACSBG1 or ACSL3 or ACSBG2 or SLC27A2 or ACSL1 or ACSL6 or ACSL5 or MEIKIN | -
MAR00241 | (10Z)-heptadecenoic acid + ATP + CoA ⇌ (10Z)-heptadecenoyl-CoA + AMP + PPi | cytosol | 6.2.1.3 | ACSL4 or ACSBG1 or ACSL3 or ACSBG2 or SLC27A2 or ACSL1 or ACSL6 or ACSL5 or MEIKIN | -
MAR00245 | 9-heptadecenoyl-CoA + AMP + PPi ⇌ 9-heptadecylenic acid + ATP + CoA | cytosol | 6.2.1.3 | ACSL4 or ACSBG1 or ACSL3 or ACSBG2 or SLC27A2 or ACSL1 or ACSL6 or ACSL5 or MEIKIN | -
MAR00249 | AMP + PPi + stearoyl-CoA → ATP + CoA + stearate | cytosol | 6.2.1.3 | ACSL4 or ACSBG1 or ACOT2 or ACSL3 or ACSBG2 or SLC27A2 or ACSL1 or ACSL6 or ACOT4 or ACSL5 or MEIKIN | 8584017 Closed in the default model.
MAR00255 | (13Z)-octadecenoic acid + ATP + CoA ⇌ (13Z)-octadecenoyl-CoA + AMP + PPi | cytosol | 6.2.1.3 | ACSL4 or ACSBG1 or ACSL3 or ACSBG2 or SLC27A2 or ACSL1 or ACSL6 or ACSL5 or MEIKIN | -
MAR00271 | (13Z)-octadecenoyl-CoA + AMP + PPi ⇌ (7Z)-octadecenoic acid + ATP + CoA | cytosol | 6.2.1.3 | ACSL4 or ACSBG1 or ACSL3 or ACSBG2 or SLC27A2 or ACSL1 or ACSL6 or ACSL5 or MEIKIN | -
MAR00259 | AMP + cis-vaccenoyl-CoA + PPi ⇌ ATP + cis-vaccenic acid + CoA | cytosol | 6.2.1.3 | ACSL4 or ACSBG1 or ACSL3 or ACSBG2 or SLC27A2 or ACSL1 or ACSL6 or ACSL5 or MEIKIN | -
MAR00263 | ATP + CoA + oleate → AMP + oleoyl-CoA + PPi | cytosol | 6.2.1.3 | ACSL4 or ACSBG1 or ACSL3 or ACSBG2 or SLC27A2 or ACSL1 or ACSL6 or ACSL5 or MEIKIN | 8584017 Closed in the default model.
MAR00267 | (9E)-octadecenoyl-CoA + AMP + PPi → ATP + CoA + elaidate | cytosol | 6.2.1.3 | ACSL4 or ACSBG1 or ACSL3 or ACSBG2 or SLC27A2 or ACSL1 or ACSL6 or ACSL5 or MEIKIN | - Closed in the default model.
MAR00275 | (6Z,9Z)-octadecadienoic acid + ATP + CoA ⇌ (6Z,9Z)-octadecadienoyl-CoA + AMP + PPi | cytosol | 6.2.1.3 | ACSL4 or ACSBG1 or ACSL3 or ACSBG2 or SLC27A2 or ACSL1 or ACSL6 or ACSL5 or MEIKIN | -
MAR00279 | AMP + nonadecanoyl-CoA + PPi ⇌ ATP + CoA + nonadecylic acid | cytosol | 6.2.1.3 | ACSL4 or ACSBG1 or ACSL3 or ACSBG2 or SLC27A2 or ACSL1 or ACSL6 or ACSL5 or MEIKIN | -
MAR00283 | AMP + eicosanoyl-CoA + PPi → ATP + CoA + eicosanoate | cytosol | 6.2.1.3 | ACSL4 or ACSBG1 or ACSL3 or ACSBG2 or SLC27A2 or ACSL1 or ACSL6 or ACSL5 or MEIKIN | - Closed in the default model.
MAR00289 | (13Z)-eicosenoic acid + ATP + CoA ⇌ (13Z)-eicosenoyl-CoA + AMP + PPi | cytosol | 6.2.1.3 | ACSL4 or ACSBG1 or ACSL3 or ACSBG2 or SLC27A2 or ACSL1 or ACSL6 or ACSL5 or MEIKIN | -
MAR00293 | (11Z)-eicosenoyl-CoA + AMP + PPi ⇌ ATP + cis-gondoic acid + CoA | cytosol | 6.2.1.3 | ACSL4 or ACSBG1 or ACSL3 or ACSBG2 or SLC27A2 or ACSL1 or ACSL6 or ACSL5 or MEIKIN | -
MAR00297 | 9-eicosenoic acid + ATP + CoA ⇌ 9-eicosenoyl-CoA + AMP + PPi | cytosol | 6.2.1.3 | ACSL4 or ACSBG1 or ACSL3 or ACSBG2 or SLC27A2 or ACSL1 or ACSL6 or ACSL5 or MEIKIN | -
MAR00301 | (8Z,11Z)-eicosadienoyl-CoA + AMP + PPi ⇌ 8,11-eicosadienoic acid + ATP + CoA | cytosol | 6.2.1.3 | ACSL4 or ACSBG1 or ACSL3 or ACSBG2 or SLC27A2 or ACSL1 or ACSL6 or ACSL5 or MEIKIN | -
MAR00305 | (5Z,8Z,11Z)-eicosatrienoyl-CoA + AMP + PPi ⇌ ATP + CoA + mead acid | cytosol | 6.2.1.3 | ACSL4 or ACSBG1 or ACSL3 or ACSBG2 or SLC27A2 or ACSL1 or ACSL6 or ACSL5 or MEIKIN | -
MAR00309 | AMP + heneicosanoyl-CoA + PPi ⇌ ATP + CoA + henicosanoic acid | cytosol | 6.2.1.3 | ACSL4 or ACSBG1 or ACSL3 or ACSBG2 or SLC27A2 or ACSL1 or ACSL6 or ACSL5 or MEIKIN | -
MAR00313 | AMP + docosanoyl-CoA + PPi ⇌ ATP + behenic acid + CoA | cytosol | 6.2.1.3 | ACSL4 or ACSBG1 or ACSL3 or ACSBG2 or SLC27A2 or ACSL1 or ACSL6 or ACSL5 or MEIKIN | -
MAR00319 | (13Z)-docosenoyl-CoA + AMP + PPi ⇌ ATP + cis-erucic acid + CoA | cytosol | 6.2.1.3 | ACSL4 or ACSBG1 or ACSL3 or ACSBG2 or SLC27A2 or ACSL1 or ACSL6 or ACSL5 or MEIKIN | -
MAR00323 | (11Z)-docosenoyl-CoA + AMP + PPi ⇌ ATP + cis-cetoleic acid + CoA | cytosol | 6.2.1.3 | ACSL4 or ACSBG1 or ACSL3 or ACSBG2 or SLC27A2 or ACSL1 or ACSL6 or ACSL5 or MEIKIN | -
MAR00327 | AMP + PPi + tricosanoyl-CoA ⇌ ATP + CoA + tricosanoic acid | cytosol | 6.2.1.3 | ACSL4 or ACSBG1 or ACSL3 or ACSBG2 or SLC27A2 or ACSL1 or ACSL6 or ACSL5 or MEIKIN | -
MAR00331 | AMP + PPi + tetracosanoyl-CoA → ATP + CoA + lignocerate | cytosol | 6.2.1.3 | ACSL4 or ACSBG1 or ACSL3 or ACSBG2 or SLC27A2 or ACSL1 or ACSL6 or ACSL5 or MEIKIN | - Closed in the default model.
MAR00337 | (15Z)-tetracosenoyl-CoA + AMP + PPi ⇌ ATP + CoA + nervonic acid | cytosol | 6.2.1.3 | ACSL4 or ACSBG1 or ACSL3 or ACSBG2 or SLC27A2 or ACSL1 or ACSL6 or ACSL5 or MEIKIN | -
MAR00341 | AMP + hexacosanoyl-CoA + PPi ⇌ ATP + cerotic acid + CoA | cytosol | 6.2.1.3 | ACSL4 or ACSBG1 or ACSL3 or ACSBG2 or SLC27A2 or ACSL1 or ACSL6 or ACSL5 or MEIKIN | -
MAR00345 | AMP + hexacosenoyl-CoA + PPi ⇌ ATP + CoA + ximenic acid | cytosol | 6.2.1.3 | ACSL4 or ACSBG1 or ACSL3 or ACSBG2 or SLC27A2 or ACSL1 or ACSL6 or ACSL5 or MEIKIN | -
MAR00349 | AMP + linolenoyl-CoA + PPi ⇌ ATP + CoA + linolenate | cytosol | 6.2.1.3 | ACSL4 or ACSBG1 or ACSL3 or ACSBG2 or SLC27A2 or ACSL1 or ACSL6 or ACSL5 or MEIKIN | -
MAR00353 | (6Z,9Z,12Z,15Z)-octadecatetraenoyl-CoA + AMP + PPi ⇌ ATP + CoA + stearidonic acid | cytosol | 6.2.1.3 | ACSL4 or ACSBG1 or ACSL3 or ACSBG2 or SLC27A2 or ACSL1 or ACSL6 or ACSL5 or MEIKIN | -
MAR00357 | (8Z,11Z,14Z,17Z)-eicosatetraenoyl-CoA + AMP + PPi ⇌ ATP + CoA + omega-3-arachidonic acid | cytosol | 6.2.1.3 | ACSL4 or ACSBG1 or ACSL3 or ACSBG2 or SLC27A2 or ACSL1 or ACSL6 or ACSL5 or MEIKIN | -
MAR00361 | (5Z,8Z,11Z,14Z,17Z)-eicosapentaenoyl-CoA + AMP + PPi ⇌ ATP + CoA + EPA | cytosol | 6.2.1.3 | ACSL4 or ACSBG1 or ACSL3 or ACSBG2 or SLC27A2 or ACSL1 or ACSL6 or ACSL5 or MEIKIN | 10479480, 9784915, 10479480, 9784915
MAR00365 | (7Z,10Z,13Z,16Z,19Z)-docosapentaenoyl-CoA + AMP + PPi ⇌ ATP + CoA + DPA | cytosol | 6.2.1.3 | ACSL4 or ACSBG1 or ACSL3 or ACSBG2 or SLC27A2 or ACSL1 or ACSL6 or ACSL5 or MEIKIN | -
MAR00369 | (9Z,12Z,15Z,18Z,21Z)-TPA + ATP + CoA ⇌ (9Z,12Z,15Z,18Z,21Z)-tetracosapentaenoyl-CoA + AMP + PPi | cytosol | 6.2.1.3 | ACSL4 or ACSBG1 or ACSL3 or ACSBG2 or SLC27A2 or ACSL1 or ACSL6 or ACSL5 or MEIKIN | -
MAR00373 | (6Z,9Z,12Z,15Z,18Z,21Z)-THA + ATP + CoA ⇌ (6Z,9Z,12Z,15Z,18Z,21Z)-tetracosahexaenoyl-CoA + AMP + PPi | cytosol | 6.2.1.3 | ACSL4 or ACSBG1 or ACSL3 or ACSBG2 or SLC27A2 or ACSL1 or ACSL6 or ACSL5 or MEIKIN | 9784915, 9784915
MAR00377 | (4Z,7Z,10Z,13Z,16Z,19Z)-docosahexaenoyl-CoA + AMP + PPi ⇌ ATP + CoA + DHA | cytosol | 6.2.1.3 | ACSL4 or ACSBG1 or ACSL3 or ACSBG2 or SLC27A2 or ACSL1 or ACSL6 or ACSL5 or MEIKIN | -
MAR00381 | (11Z,14Z,17Z)-eicosatrienoic acid + ATP + CoA ⇌ (11Z,14Z,17Z)-eicosatrienoyl-CoA + AMP + PPi | cytosol | 6.2.1.3 | ACSL4 or ACSBG1 or ACSL3 or ACSBG2 or SLC27A2 or ACSL1 or ACSL6 or ACSL5 or MEIKIN | -
MAR00385 | 13,16,19-docosatrienoic acid + ATP + CoA ⇌ 13,16,19-docosatrienoyl-CoA + AMP + PPi | cytosol | 6.2.1.3 | ACSL4 or ACSBG1 or ACSL3 or ACSBG2 or SLC27A2 or ACSL1 or ACSL6 or ACSL5 or MEIKIN | -
MAR00389 | 10,13,16,19-docosatetraenoic acid + ATP + CoA ⇌ 10,13,16,19-docosatetraenoyl-CoA + AMP + PPi | cytosol | 6.2.1.3 | ACSL4 or ACSBG1 or ACSL3 or ACSBG2 or SLC27A2 or ACSL1 or ACSL6 or ACSL5 or MEIKIN | -
MAR00393 | 12,15,18,21-tetracosatetraenoic acid + ATP + CoA ⇌ 12,15,18,21-tetracosatetraenoyl-CoA + AMP + PPi | cytosol | 6.2.1.3 | ACSL4 or ACSBG1 or ACSL3 or ACSBG2 or SLC27A2 or ACSL1 or ACSL6 or ACSL5 or MEIKIN | -
MAR00397 | AMP + linoleoyl-CoA + PPi ⇌ ATP + CoA + linoleate | cytosol | 6.2.1.3 | ACSL4 or ACSBG1 or ACSL3 or ACSBG2 or SLC27A2 or ACSL1 or ACSL6 or ACSL5 or MEIKIN | 8584017
MAR00401 | AMP + gamma-linolenoyl-CoA + PPi ⇌ ATP + CoA + gamma-linolenate | cytosol | 6.2.1.3 | ACSL4 or ACSBG1 or ACSL3 or ACSBG2 or SLC27A2 or ACSL1 or ACSL6 or ACSL5 or MEIKIN | 8584017
MAR00405 | AMP + dihomo-gamma-linolenoyl-CoA + PPi ⇌ ATP + CoA + dihomo-gamma-linolenate | cytosol | 6.2.1.3 | ACSL4 or ACSBG1 or ACSL3 or ACSBG2 or SLC27A2 or ACSL1 or ACSL6 or ACSL5 or MEIKIN | -
MAR00409 | AMP + arachidonyl-CoA + PPi → arachidonate + ATP + CoA | cytosol | 6.2.1.3 | ACSL4 or ACSBG1 or ACSL3 or ACSBG2 or SLC27A2 or ACSL1 or ACSL6 or ACSL5 or MEIKIN | 8584017, 12525535, 11889465 Closed in the default model.
MAR00413 | (7Z,10Z,13Z,16Z)-docosatetraenoyl-CoA + AMP + PPi ⇌ adrenic acid + ATP + CoA | cytosol | 6.2.1.3 | ACSL4 or ACSBG1 or ACSL3 or ACSBG2 or SLC27A2 or ACSL1 or ACSL6 or ACSL5 or MEIKIN | -
MAR00417 | (9Z,12Z,15Z,18Z)-TTA + ATP + CoA ⇌ (9Z,12Z,15Z,18Z)-tetracosatetraenoyl-CoA + AMP + PPi | cytosol | 6.2.1.3 | ACSL4 or ACSBG1 or ACSL3 or ACSBG2 or SLC27A2 or ACSL1 or ACSL6 or ACSL5 or MEIKIN | -
MAR00421 | (6Z,9Z,12Z,15Z,18Z)-TPA + ATP + CoA ⇌ (6Z,9Z,12Z,15Z,18Z)-tetracosapentaenoyl-CoA + AMP + PPi | cytosol | 6.2.1.3 | ACSL4 or ACSBG1 or ACSL3 or ACSBG2 or SLC27A2 or ACSL1 or ACSL6 or ACSL5 or MEIKIN | 10479480, 9784915, 10479480, 9784915
MAR00425 | (4Z,7Z,10Z,13Z,16Z)-DPA + ATP + CoA ⇌ (4Z,7Z,10Z,13Z,16Z)-docosapentaenoyl-CoA + AMP + PPi | cytosol | 6.2.1.3 | ACSL4 or ACSBG1 or ACSL3 or ACSBG2 or SLC27A2 or ACSL1 or ACSL6 or ACSL5 or MEIKIN | -
MAR00429 | (11Z,14Z)-eicosadienoic acid + ATP + CoA ⇌ (11Z,14Z)-eicosadienoyl-CoA + AMP + PPi | cytosol | 6.2.1.3 | ACSL4 or ACSBG1 or ACSL3 or ACSBG2 or SLC27A2 or ACSL1 or ACSL6 or ACSL5 or MEIKIN | -
MAR00433 | (13Z,16Z)-docosadienoic acid + ATP + CoA ⇌ (13Z,16Z)-docosadienoyl-CoA + AMP + PPi | cytosol | 6.2.1.3 | ACSL4 or ACSBG1 or ACSL3 or ACSBG2 or SLC27A2 or ACSL1 or ACSL6 or ACSL5 or MEIKIN | -
MAR00437 | 10,13,16-docosatrienoyl-CoA + AMP + PPi ⇌ 10,13,16-docosatriynoic acid + ATP + CoA | cytosol | 6.2.1.3 | ACSL4 or ACSBG1 or ACSL3 or ACSBG2 or SLC27A2 or ACSL1 or ACSL6 or ACSL5 or MEIKIN | -